Alanine and aspartate metabolism in Acinetobacter baumannii strain 470.3774
Subsystem of iCN718 strain model 470.3774, a genome-scale metabolic model of Acinetobacter baumannii strain 470.3774. It holds 8 reactions and 10 genes.

1. Alanyl-tRNA synthetase, EC 6.1.1.7
   L-Alanine + ATP C10H12N5O13P3 + TRNA(Ala) <-> L-Alanyl-tRNA(Ala) + AMP C10H12N5O7P + Diphosphate  (cytosol)
   Genes: ABAYE2595

2. Aspartate racemase, EC 5.1.1.13
   D-Aspartate <-> L-Aspartate  (cytosol)
   Genes: ABAYE1354

3. Aspartate transaminase, EC 2.6.1.1
   2-Oxoglutarate + L-Aspartate <-> L-Glutamate + Oxaloacetate  (cytosol)
   Genes: ABAYE0951

4. Aspartyl-tRNA(Asn) amidotransferase, EC 6.3.5.6
   L-Aspartyl-tRNA(Asn) + ATP C10H12N5O13P3 + L-Glutamine + H2O <-> ADP C10H12N5O10P2 + L-Asparaginyl-tRNA(Asn) + L-Glutamate + H+ + Phosphate  (cytosol)
   Genes: gatB [ABAYE0697] and ABAYE0698 and ABAYE0699

5. Aspartyl-tRNA synthetase, EC 6.1.1.12, 6.1.1.23
   L-Aspartate + ATP C10H12N5O13P3 + TRNA(Asp) -> AMP C10H12N5O7P + L-Aspartyl-tRNA(Asp) + Diphosphate  (cytosol)
   Genes: ABAYE0588

6. Asparagine synthase (glutamine-hydrolysing), EC 6.3.5.4
   L-Aspartate + ATP C10H12N5O13P3 + L-Glutamine + H2O -> AMP C10H12N5O7P + L-Asparagine + L-Glutamate + H+ + Diphosphate  (cytosol)

7. L-asparaginase, EC 3.5.1.1, 3.5.1.38, 3.5.5.4
   L-Asparagine + H2O -> L-Aspartate + Ammonium  (cytosol)
   Genes: ABAYE3351 or ABAYE2188

8. Nalpha-(beta-alanyl)-L-histidine hydrolase IR
   L-Carnosine + H2O -> Beta-Alanine + L-Histidine  (cytosol)
   Genes: ABAYE1209